# Nucleotide metabolism - Bradyrhizobium guangdongense
KEGG pathway bgq01232
Organism: Bradyrhizobium guangdongense (Prokaryotes > Bacteria > Alphaproteobacteria > Bradyrhizobium)
The steps and any description are KEGG's general ones. This genome's genes are matched to them by orthology.
Class: Pathway map

Guanine ribonucleotide biosynthesis, IMP => GDP,GTP (module M00050, complete in this genome)
1) IMP => Xanthosine 5'-phosphate. IMP + NAD+ + H2O <=> Xanthosine 5'-phosphate + NADH + H+ (R01130, EC 1.1.1.205). Catalysed by IMP dehydrogenase: X265_23530.
2) Xanthosine 5'-phosphate => GMP. ATP + Xanthosine 5'-phosphate + Ammonia <=> AMP + Diphosphate + GMP (R01230, EC 6.3.5.2). Catalysed by GMP synthase (glutamine-hydrolysing): X265_01495, X265_23475. Alternatively: ATP + Xanthosine 5'-phosphate + L-Glutamine + H2O <=> AMP + Diphosphate + GMP + L-Glutamate (R01231, EC 6.3.5.2). Catalysed by GMP synthase (glutamine-hydrolysing): X265_01495, X265_23475.
3) GMP <=> GDP. ATP + GMP <=> ADP + GDP (R00332, EC 2.7.4.8). Catalysed by guanylate kinase: X265_17050.
4) GDP <=> GTP. ATP + GDP <=> ADP + GTP (R00330, EC 2.7.4.6). Catalysed by nucleoside-diphosphate kinase: X265_17145.

Pyrimidine ribonucleotide biosynthesis, UMP => UDP/UTP,CDP/CTP (module M00052, complete in this genome)
1) UMP <=> UDP. ATP + UMP <=> ADP + UDP (R00158, EC 2.7.4.22). Catalysed by uridylate kinase: X265_20795.
2) UDP <=> UTP. ATP + UDP <=> ADP + UTP (R00156, EC 2.7.4.6). Catalysed by nucleoside-diphosphate kinase: X265_17145.
3) UTP => CTP. ATP + UTP + Ammonia <=> ADP + Orthophosphate + CTP (R00571, EC 6.3.4.2). Catalysed by CTP synthase: X265_20590. Alternatively: ATP + UTP + L-Glutamine + H2O <=> ADP + Orthophosphate + CTP + L-Glutamate (R00573, EC 6.3.4.2). Catalysed by CTP synthase: X265_20590.
4) CTP <=> CDP. ATP + CDP <=> ADP + CTP (R00570, EC 2.7.4.6). Catalysed by nucleoside-diphosphate kinase: X265_17145.

Adenine ribonucleotide degradation, AMP => Urate (module M00958, complete in this genome)
1) AMP => IMP. Reaction R00181. No gene is listed for this step.
2) IMP => Inosine. IMP + H2O <=> Inosine + Orthophosphate (R01126, EC 3.1.3.5). Catalysed by 5'-nucleotidase: X265_27660; 5'/3'-nucleotidase: X265_20290.
3) From the substrate of step 1: AMP => Adenosine. AMP + H2O <=> Adenosine + Orthophosphate (R00183, EC 3.1.3.5). Catalysed by 5'-nucleotidase: X265_27660; 5'/3'-nucleotidase: X265_20290.
4) Adenosine => Inosine. Adenosine + H2O <=> Inosine + Ammonia (R01560, EC 3.5.4.4). Catalysed by purine-nucleoside/S-methyl-5'-thioadenosine phosphorylase / adenosine deaminase: pgeF (X265_31570).
5) Inosine <=> Hypoxanthine. Inosine + Orthophosphate <=> Hypoxanthine + alpha-D-Ribose 1-phosphate (R01863, EC 2.4.2.1). Catalysed by purine-nucleoside/S-methyl-5'-thioadenosine phosphorylase / adenosine deaminase: pgeF.
6) Hypoxanthine => Xanthine. Hypoxanthine + NAD+ + H2O <=> Xanthine + NADH + H+ (R01768, EC 1.17.1.4). Catalysed by xanthine dehydrogenase YagR molybdenum-binding subunit: X265_29115, X265_29980; xanthine dehydrogenase YagS FAD-binding subunit: X265_29120, X265_29985; xanthine dehydrogenase YagT iron-sulfur-binding subunit: X265_29125, X265_29990.
7) Xanthine => Urate. Xanthine + NAD+ + H2O <=> Urate + NADH + H+ (R02103, EC 1.17.1.4). Catalysed by xanthine dehydrogenase YagR molybdenum-binding subunit: X265_29115, X265_29980; xanthine dehydrogenase YagS FAD-binding subunit: X265_29120, X265_29985; xanthine dehydrogenase YagT iron-sulfur-binding subunit: X265_29125, X265_29990.

Adenine ribonucleotide biosynthesis, IMP => ADP,ATP (module M00049, complete in this genome)
1) IMP => N6-(1,2-Dicarboxyethyl)-AMP. GTP + IMP + L-Aspartate <=> GDP + Orthophosphate + N6-(1,2-Dicarboxyethyl)-AMP (R01135, EC 6.3.4.4). Catalysed by adenylosuccinate synthase: X265_07895.
2) N6-(1,2-Dicarboxyethyl)-AMP => AMP. N6-(1,2-Dicarboxyethyl)-AMP <=> Fumarate + AMP (R01083, EC 4.3.2.2). Catalysed by adenylosuccinate lyase: X265_15005.
3) AMP <=> ADP. ATP + AMP <=> 2 ADP (R00127, EC 2.7.4.3). Catalysed by adenylate kinase: X265_22730.
4) ADP <=> ATP. ATP + NDP <=> ADP + Nucleoside triphosphate (R00331, EC 2.7.4.6). Catalysed by nucleoside-diphosphate kinase: X265_17145.

Deoxyribonucleotide biosynthesis, ADP/GDP/CDP/UDP => dATP/dGTP/dCTP/dUTP (module M00053, partly present)
1) ADP => dADP. dADP + Thioredoxin disulfide + H2O <=> Thioredoxin + ADP (R02017, EC 1.17.4.1). Catalysed by ribonucleoside-diphosphate reductase alpha chain: X265_17890.
2) dADP <=> dATP. ATP + dADP <=> ADP + dATP (R01137, EC 2.7.4.6). Catalysed by nucleoside-diphosphate kinase: X265_17145.
3) New starting compound: GDP => dGDP. dGDP + Thioredoxin disulfide + H2O <=> GDP + Thioredoxin (R02019, EC 1.17.4.1). Catalysed by ribonucleoside-diphosphate reductase alpha chain: X265_17890.
4) dGDP <=> dGTP. ATP + dGDP <=> ADP + dGTP (R01857, EC 2.7.4.6). Catalysed by nucleoside-diphosphate kinase: X265_17145.
5) New starting compound: CDP => dCDP. dCDP + Thioredoxin disulfide + H2O <=> Thioredoxin + CDP (R02024, EC 1.17.4.1). Catalysed by ribonucleoside-diphosphate reductase alpha chain: X265_17890.
6) dCDP <=> dCTP. ATP + dCDP <=> ADP + dCTP (R02326, EC 2.7.4.6). Catalysed by nucleoside-diphosphate kinase: X265_17145.
7) New starting compound: UDP <=> dUDP. dUDP + Thioredoxin disulfide + H2O <=> Thioredoxin + UDP (R02018, EC 1.17.4.1). Catalysed by ribonucleoside-diphosphate reductase alpha chain: X265_17890.
8) dUDP <=> dUTP. ATP + dUDP <=> ADP + dUTP (R02331, EC 2.7.4.6). Catalysed by nucleoside-diphosphate kinase: X265_17145.

Pyrimidine deoxyribonucleotide biosynthesis, UDP => dTTP (module M00938, partly present)
1) UDP <=> dUDP. Reaction R02018 (X265_17890), as in step 7 of module M00053.
2) dUDP <=> dUTP. Reaction R02331 (X265_17145), as in step 8 of module M00053.
3) dUTP => dUMP. dUTP + H2O <=> dUMP + Diphosphate (R02100, EC 3.6.1.23). Catalysed by dUTP diphosphatase: X265_00350.
4) dUMP => dTMP. dUMP + 5,10-Methylenetetrahydrofolate <=> Dihydrofolate + dTMP (R02101, EC 2.1.1.45). Catalysed by thymidylate synthase: X265_10605.
5) dTMP => dTDP. ATP + dTMP <=> ADP + dTDP (R02094, EC 2.7.4.9). Catalysed by dTMP kinase: X265_19325.
6) dTDP <=> dTTP. ATP + dTDP <=> ADP + dTTP (R02093, EC 2.7.4.6). Catalysed by nucleoside-diphosphate kinase: X265_17145.

Guanine ribonucleotide degradation, GMP => Urate (module M00959, partly present)
1) GMP => Guanosine. GMP + H2O <=> Guanosine + Orthophosphate (R01227, EC 3.1.3.5). Catalysed by 5'-nucleotidase: X265_27660; 5'/3'-nucleotidase: X265_20290.
2) Guanosine <=> Guanine. Guanosine + Orthophosphate <=> Guanine + alpha-D-Ribose 1-phosphate (R02147, EC 2.4.2.1). Catalysed by purine-nucleoside/S-methyl-5'-thioadenosine phosphorylase / adenosine deaminase: pgeF.
3) Guanine => Xanthine. Reaction R01676. No gene is listed for this step.
4) Xanthine => Urate. Reaction R02103 (X265_29115, X265_29980, X265_29120, X265_29985, X265_29125, X265_29990), as in step 7 of module M00958.

Further reactions
* AMP => Adenine. AMP + H2O <=> Adenine + D-Ribose 5-phosphate (R00182, EC 3.2.2.4). Catalysed by AMP nucleosidase: X265_33645.
* Adenine <=> AMP. AMP + Diphosphate <=> Adenine + 5-Phospho-alpha-D-ribose 1-diphosphate (R00190, EC 2.4.2.7). Catalysed by adenine phosphoribosyltransferase: X265_28610.
* Adenine => Hypoxanthine. Adenine + H2O <=> Hypoxanthine + Ammonia (R01244, EC 3.5.4.2). Catalysed by adenine deaminase: X265_25185.
* dGTP => Deoxyguanosine. dGTP + H2O <=> Deoxyguanosine + Triphosphate (R01856, EC 3.1.5.1). Catalysed by dGTPase: X265_20345.
* dGMP => Deoxyguanosine. dGMP + H2O <=> Deoxyguanosine + Orthophosphate (R01968, EC 3.1.3.5, 3.1.3.89). Catalysed by 5'-nucleotidase: X265_27660; 5'/3'-nucleotidase: X265_20290; 5'-nucleotidase: X265_28270.
* Guanine => GMP. GMP + Diphosphate <=> Guanine + 5-Phospho-alpha-D-ribose 1-diphosphate (R01229, EC 2.4.2.22). Catalysed by xanthine phosphoribosyltransferase: X265_15585.
* dGMP <=> dGDP. ATP + dGMP <=> ADP + dGDP (R02090, EC 2.7.4.8). Catalysed by guanylate kinase: X265_17050.
* Cytosine => Uracil. Cytosine + H2O <=> Uracil + Ammonia (R00974, EC 3.5.4.1). Catalysed by cytosine/creatinine deaminase: X265_24055; cytosine/creatinine deaminase: X265_20495.
* Uracil => UMP. UMP + Diphosphate <=> Uracil + 5-Phospho-alpha-D-ribose 1-diphosphate (R00966, EC 2.4.2.9). Catalysed by uracil phosphoribosyltransferase: X265_09320, X265_30425.
* UMP => Uridine. UMP + H2O <=> Uridine + Orthophosphate (R00963, EC 3.1.3.5). Catalysed by 5'-nucleotidase: X265_27660; 5'/3'-nucleotidase: X265_20290.
* CMP => Cytidine. CMP + H2O <=> Cytidine + Orthophosphate (R00511, EC 3.1.3.5). Catalysed by 5'-nucleotidase: X265_27660; 5'/3'-nucleotidase: X265_20290.
* CMP <=> CDP. ATP + CMP <=> ADP + CDP (R00512, EC 2.7.4.25). Catalysed by CMP/dCMP kinase: X265_00440.
* dUMP => dUDP. ATP + dUMP <=> ADP + dUDP (R02098, EC 2.7.4.9). Catalysed by dTMP kinase: X265_19325.
* dUMP => Deoxyuridine. dUMP + H2O <=> Deoxyuridine + Orthophosphate (R02102, EC 3.1.3.5, 3.1.3.89). Catalysed by 5'-nucleotidase: X265_27660; 5'/3'-nucleotidase: X265_20290; 5'-nucleotidase: X265_28270.
* dCMP => Deoxycytidine. dCMP + H2O <=> Deoxycytidine + Orthophosphate (R01664, EC 3.1.3.5, 3.1.3.89). Catalysed by 5'-nucleotidase: X265_27660; 5'/3'-nucleotidase: X265_20290; 5'-nucleotidase: X265_28270.
* dCMP <=> dCDP. ATP + dCMP <=> ADP + dCDP (R01665, EC 2.7.4.25). Catalysed by CMP/dCMP kinase: X265_00440.
* dCTP => dUTP. dCTP + H2O <=> dUTP + Ammonia (R02325, EC 3.5.4.13). Catalysed by dCTP deaminase: X265_34505.
* dTMP => Thymidine. dTMP + H2O <=> Thymidine + Orthophosphate (R01569, EC 3.1.3.5, 3.1.3.89). Catalysed by 5'-nucleotidase: X265_27660; 5'/3'-nucleotidase: X265_20290; 5'-nucleotidase: X265_28270.
* Thymidine <=> Thymine. Thymidine + Orthophosphate <=> Thymine + 2-Deoxy-D-ribose 1-phosphate (R01570, EC 2.4.2.4). Catalysed by thymidine phosphorylase: X265_25420.
* dTTP => dTMP. dTTP + H2O <=> dTMP + Diphosphate (R11323, EC 3.6.1.9, 3.6.1.-). Catalysed by nucleoside triphosphate diphosphatase: X265_19175; nucleoside triphosphate pyrophosphatase: maf (X265_01050), X265_05080.
* Adenosine <=> Adenine. Adenosine + Orthophosphate <=> Adenine + alpha-D-Ribose 1-phosphate (R01561, EC 2.4.2.1). Catalysed by purine-nucleoside/S-methyl-5'-thioadenosine phosphorylase / adenosine deaminase: pgeF.
* Xanthine => Xanthosine 5'-phosphate. Xanthosine 5'-phosphate + Diphosphate <=> Xanthine + 5-Phospho-alpha-D-ribose 1-diphosphate (R02142, EC 2.4.2.22). Catalysed by xanthine phosphoribosyltransferase: X265_15585.
* Xanthosine 5'-phosphate => Xanthosine. Xanthosine 5'-phosphate + H2O <=> Xanthosine + Orthophosphate (R02719, EC 3.1.3.5). Catalysed by 5'-nucleotidase: X265_27660; 5'/3'-nucleotidase: X265_20290.
* ATP => AMP. ATP + H2O <=> AMP + Diphosphate (R00087, EC 3.6.1.9). Catalysed by nucleoside triphosphate diphosphatase: X265_19175.
* GTP => GMP. GTP + H2O <=> GMP + Diphosphate (R00426, EC 3.6.1.9). Catalysed by nucleoside triphosphate diphosphatase: X265_19175.
* UTP => UMP. UTP + H2O <=> UMP + Diphosphate (R00662, EC 3.6.1.9, 3.6.1.-). Catalysed by nucleoside triphosphate diphosphatase: X265_19175; nucleoside triphosphate pyrophosphatase: maf, X265_05080.
* CTP => CMP. CTP + H2O <=> CMP + Diphosphate (R00515, EC 3.6.1.9, 3.6.1.-). Catalysed by nucleoside triphosphate diphosphatase: X265_19175; nucleoside triphosphate pyrophosphatase: maf, X265_05080.
* XTP => Xanthosine 5'-phosphate. XTP + H2O <=> Xanthosine 5'-phosphate + Diphosphate (R02720, EC 3.6.1.66). Catalysed by XTP/dITP diphosphohydrolase: rdgB (X265_00850).
* dIDP <=> dITP. ATP + dIDP <=> ADP + dITP (R03530, EC 2.7.4.6). Catalysed by nucleoside-diphosphate kinase: X265_17145.
* dITP => 2'-Deoxyinosine 5'-phosphate. dITP + H2O <=> 2'-Deoxyinosine 5'-phosphate + Diphosphate (R03531, EC 3.6.1.66). Catalysed by XTP/dITP diphosphohydrolase: rdgB.
* 2'-Deoxyinosine 5'-phosphate => Deoxyinosine. 2'-Deoxyinosine 5'-phosphate + H2O <=> Deoxyinosine + Orthophosphate (R12958, EC 3.1.3.5, 3.1.3.89). Catalysed by 5'-nucleotidase: X265_27660; 5'/3'-nucleotidase: X265_20290; 5'-nucleotidase: X265_28270.
* IDP <=> ITP. ATP + IDP <=> ADP + ITP (R00722, EC 2.7.4.6). Catalysed by nucleoside-diphosphate kinase: X265_17145.
* dAMP <=> dADP. ATP + dAMP <=> ADP + dADP (R01547, EC 2.7.4.3). Catalysed by adenylate kinase: X265_22730.
* dAMP => Deoxyadenosine. dAMP + H2O <=> Deoxyadenosine + Orthophosphate (R02088, EC 3.1.3.5, 3.1.3.89). Catalysed by 5'-nucleotidase: X265_27660; 5'/3'-nucleotidase: X265_20290; 5'-nucleotidase: X265_28270.

Modules complete in this genome
* Adenine ribonucleotide biosynthesis, IMP => ADP,ATP (M00049)
* Guanine ribonucleotide biosynthesis, IMP => GDP,GTP (M00050)
* Pyrimidine ribonucleotide biosynthesis, UMP => UDP/UTP,CDP/CTP (M00052)
* Adenine ribonucleotide degradation, AMP => Urate (M00958)
